One subsystem of 978 (emmaatlls/git_repository_emma), a genome-scale metabolic model of an organism or community that the file does not name: 4 reactions and 3 genes.
The model file names no subsystems; reactions are grouped by the subsystem or pathway that their identifiers have in BiGG, VMH, KEGG or MetaCyc, so a group may be only a fragment of its pathway.

- Coenzyme A + 4 H+ + O-Succinylbenzoyl-CoA <=> Benzoyl-CoA + Succinyl-CoA in the cytosol. Benzoylsuccinyl-CoA thiolase, encoded by JMOCGI_03875.
- Benzoate + 4 H+ + Succinyl-CoA <=> Benzoyl-CoA + Succinate in the cytosol. Succinyl:benzoate CoA transferase, encoded by JMOCGI_00933.
- Benzaldehyde + H2O + Nicotinamide adenine dinucleotide <=> Benzoate + 2 H+ + Nicotinamide adenine dinucleotide - reduced in the cytosol. Benzaldehyde dehydrogenase (EC 1.2.1.28, 1.2.1.29), encoded by JMOCGI_01125.
- 4-Hydroxybenzaldehyde + H2O + Nicotinamide adenine dinucleotide <=> 4-Hydroxybenzoate + 2 H+ + Nicotinamide adenine dinucleotide - reduced in the cytosol. 4-hydroxybenzaldehyde dehydrogenase (EC 1.2.1.28, 1.2.1.64), encoded by JMOCGI_01125.

Genes: JMOCGI_03875, JMOCGI_01125, JMOCGI_00933

Subsystem: Aromatic Compound degradation